Shigellosis - Salmonella enterica subsp. enterica serovar 4,[5],12:i:- 08-1736
KEGG pathway seen05131
Organism: Salmonella enterica subsp. enterica serovar 4,[5],12:i:- 08-1736 (Prokaryotes > Bacteria > Enterobacteria > Salmonella)
Genes are placed on KEGG's reference pathway by orthology. The organism may not use every step.
Class: Human Diseases > Infectious disease: bacterial

Interactions and regulation (reference wiring, genes placed by orthology)
  Key: -> activation, -| inhibition, => induced expression, =| repressed expression, --- binding, -+- dissociation, ..> indirect effect, -/- lost interaction, ... state change.
  sopB -> 1-Phosphatidyl-1D-myo-inositol 5-phosphate

Genes
  SE451236_15730: flagellin [K02406]
  SE451236_12895: type III secretion system needle protein SsaG [K03221]
  SE451236_20460: type III secretion system needle complex protein PrgI [K03221]
  SE451236_02735: long polar fimbrial protein LpfE [K07345]
  SE451236_05975: major fimbrial protein SthE [K07345]
  SE451236_05995: fimbrial protein SthA [K07345]
  SE451236_06115: fimbrial protein BcfA [K07345]
  SE451236_06135: fimbrial protein BcfE [K07345]
  SE451236_06905: fimbrial protein StiA [K07345]
  SE451236_07715: fimbrial protein [K07345]
  sopB (SE451236_11305): inositol phosphate phosphatase SopB [K13085; EC 3.1.3.78]
  SE451236_20505: pathogenicity island 1 effector protein SipA [K13284]
  SE451236_20520: pathogenicity island 1 effector protein SipB [K13285]
  SE451236_20515: pathogenicity island 1 effector protein SipC [K13286]
  SE451236_20510: cell invasion protein SipD [K13287]
  SE451236_20455: type III secretion system needle complex protein PrgJ [K22487]
